One subsystem of AGORA2 Enterococcus faecium Com12, a genome-scale metabolic model of Enterococcus faecium Com12, version 2.01: 12 reactions and 15 genes.

1. 5aizc decarboxylase, EC 4.1.1.21
   5-amino-1-(5-phospho-D-ribosyl)imidazole-4-carboxylate + H+ => 5-amino-1-(5-phospho-D-ribosyl)imidazole + CO2  (cytosol)
   Genes: (EFVG_RS09965 and EFVG_RS09960) or EFVG_RS09960 or EFVG_RS09965 or tdc [WP_002286400.1]

2. 5-Hydroxyisourate amidohydrolase
   5-Hydroxyisourate + H2O <=> 5-Hydroxy-2-oxo-4-ureido-2,5-dihydro-1H-imidazole-5-carboxylate + H+  (cytosol)
   Genes: EFVG_RS09245 or WP_002313786.1

3. N-Formiminoglycine hydroxylase
   N-Formimidoylglycine <=> 4-Imidazolone + H2O + H+  (cytosol)
   Genes: EFVG_RS08840

4. Purine nucleoside:orthophosphate ribosyltransferase
   Nebularine + phosphate <=> Purine + alpha-D-Ribose 1-phosphate  (cytosol)
   Genes: WP_002291120.1 or WP_002309845.1

5. Purine-Nucleoside Phosphorylase (Guanosine), EC 2.4.2.1, 2.4.2.15
   Guanosine + phosphate <=> Guanine + alpha-D-Ribose 1-phosphate  (cytosol)
   Genes: (EFVG_RS11145 or EFVG_RS11150) or (WP_002291120.1 or WP_002309845.1)

6. Purine-Nucleoside Phosphorylase (Deoxyguanosine), EC 2.4.2.1, 2.4.2.4
   Deoxyguanosine + phosphate <=> 2-Deoxy-D-ribose 1-phosphate + Guanine  (cytosol)
   Genes: (EFVG_RS11145 or EFVG_RS11150) or (WP_002309845.1 or WP_002291120.1)

7. Purine-Nucleoside Phosphorylase (Deoxyadenosine), EC 2.4.2.1
   2-deoxyadenosine + phosphate <=> 2-Deoxy-D-ribose 1-phosphate + Adenine  (cytosol)
   Genes: (EFVG_RS11150 or EFVG_RS11145) or (WP_002309845.1 or WP_002291120.1)

8. Purine-Nucleoside Phosphorylase (Deoxyinosine), EC 2.4.2.1, 2.4.2.4
   Deoxyinosine + phosphate <=> 2-Deoxy-D-ribose 1-phosphate + Hypoxanthine  (cytosol)
   Genes: (EFVG_RS11145 or EFVG_RS11150) or (WP_002309845.1 or WP_002291120.1)

9. Purine-Nucleoside Phosphorylase (Inosine), EC 2.4.2.1, 2.4.2.15
   Inosine + phosphate <=> Hypoxanthine + alpha-D-Ribose 1-phosphate  (cytosol)
   Genes: (EFVG_RS11145 or EFVG_RS11150) or (WP_002309845.1 or WP_002291120.1)

10. Urate-3-ribonucleoside:orthophosphate D-ribosyltransferase
   phosphate + Urate-3-ribonucleoside <=> alpha-D-Ribose 1-phosphate + Urate  (cytosol)
   Genes: EFVG_RS11105 or WP_002309849.1

11. Xanthine hydrolysis
   H2O + Xanthine <=> 5-Ureido-4-imidazole carboxylate + H+  (cytosol)
   Genes: EFVG_RS08840

12. xanthine phosphoribosyltransferase, EC 2.4.2.22, 2.4.2.8
   5-Phospho-alpha-D-ribose 1-diphosphate + Xanthine => Diphosphate + Xanthosine 5-phosphate  (cytosol)
   Genes: EFVG_RS16335 or (WP_002292242.1 or EFVG_RS09975)

Genes: EFVG_RS09965, EFVG_RS09960, tdc, EFVG_RS09245, WP_002313786.1, EFVG_RS08840, WP_002291120.1, WP_002309845.1, EFVG_RS11150, EFVG_RS11145, EFVG_RS11105, WP_002309849.1, EFVG_RS16335, WP_002292242.1, EFVG_RS09975

Subsystem: Purine catabolism